One subsystem of AGORA2 Escherichia coli RN587 1, a genome-scale metabolic model of Escherichia coli RN587 1, version 2.01: 191 reactions and 27 genes (part 1 of 2).

1. 14-methyl-hexa-decanoyl-ACP[acyl-carrier-protein] transferase, EC 2.3.1.180
   14-methyl-hexa-decanoyl-ACP + CoA ⇌ acyl carrier protein + fa12coa,Anteiso-C17:0 CoA Anteisoheptadecanoyl-CoA  (cytosol)
   Genes: ECRN5871_RS17740
   MetaNetX MNXR53361

2. 2-methylbutanoyl-CoA[acyl-carrier-protein] transferase, EC 2.3.1.180
   2-methylbutanoyl-CoA(4-) + acyl carrier protein ⇌ 2-methylbutanoyl-ACP,2-methylbutyryl-ACP + CoA  (cytosol)
   Genes: ECRN5871_RS17740
   MetaNetX MNXR53357

3. 12-methyl-tetra-decanoyl-ACP[acyl-carrier-protein] transferase, EC 2.3.1.180
   12-methyl-tetra-decanoyl-ACP + CoA ⇌ acyl carrier protein + fa4coa,Anteiso-C15:0 CoA Anteisopentadecanoyl-CoA  (cytosol)
   Genes: ECRN5871_RS17740
   MetaNetX MNXR53360

4. 2-methylpropionyl-CoA[acyl-carrier-protein] transferase, EC 2.3.1.180
   acyl carrier protein + isobutyryl-CoA(4-) ⇌ 2-methylpropionyl-ACP,isobutyryl-ACP + CoA  (cytosol)
   Genes: ECRN5871_RS17740
   MetaNetX MNXR53359

5. 14-methyl-pentadecanoyl-ACP[acyl-carrier-protein] transferase, EC 2.3.1.180
   14-methyl-pentadecanoyl-ACP + CoA ⇌ acyl carrier protein + fa6coa,Iso-C16:0 CoA Isohexadecanoyl-CoA  (cytosol)
   Genes: ECRN5871_RS17740
   MetaNetX MNXR53365

6. 15-methyl-hexa-decanoyl-ACP[acyl-carrier-protein] transferase, EC 2.3.1.180
   15-methyl-hexa-decanoyl-ACP + CoA ⇌ acyl carrier protein + fa11coa, Iso-C17:0 CoA Isoheptadecanoyl-CoA  (cytosol)
   Genes: ECRN5871_RS17740
   MetaNetX MNXR53363

7. 13-methyl-tetra-decanoyl-ACP[acyl-carrier-protein] transferase, EC 2.3.1.180
   13-methyl-tetra-decanoyl-ACP + CoA ⇌ acyl carrier protein + fa3coa,Iso-C15:0 CoA Isopentadecanoyl-CoA  (cytosol)
   Genes: ECRN5871_RS17740
   MetaNetX MNXR53362

8. 12-methyl-tridecanoyl-ACP[acyl-carrier-protein] transferase, EC 2.3.1.180
   12-methyl-tridecanoyl-ACP + CoA ⇌ acyl carrier protein + fa1coa,Iso-C14:0 CoA Isotetradecanoyl-CoA  (cytosol)
   Genes: ECRN5871_RS17740
   MetaNetX MNXR53364

9. 3-methylbutanoyl-CoA[acyl-carrier-protein] transferase, EC 2.3.1.180
   acyl carrier protein + Isovaleryl-CoA ⇌ 3-methylbutanoyl-ACP,isovaleryl-ACP + CoA  (cytosol)
   Genes: ECRN5871_RS17740
   MetaNetX MNXR53358

10. hexadecanoyl-ACP[acyl-carrier-protein] transferase, EC 2.3.1.180
   CoA + Palmitoyl-ACP (n-C16:0ACP) ⇌ acyl carrier protein + Palmitoyl-CoA (n-C16:0CoA)  (cytosol)
   Genes: ECRN5871_RS17740
   MetaNetX MNXR78083

11. stearyl-ACP[acyl-carrier-protein] transferase, EC 2.3.1.180
   CoA + Octadecanoyl-ACP (n-C18:0ACP) ⇌ acyl carrier protein + Stearoyl-CoA (n-C18:0CoA)  (cytosol)
   Genes: ECRN5871_RS17740
   MetaNetX MNXR53368

12. tetradecanoyl-ACP[acyl-carrier-protein] transferase, EC 2.3.1.180
   CoA + Myristoyl-ACP (n-C14:0ACP) ⇌ acyl carrier protein + Tetradecanoyl-CoA (n-C14:0CoA)  (cytosol)
   Genes: ECRN5871_RS17740
   MetaNetX MNXR53366

13. myristoyl-1-acylglycerol-3-phosphate O-acyltransferase, EC 2.3.1.51
   1-tetradecanoyl-sn-glycerol 3-phosphate + Tetradecanoyl-CoA (n-C14:0CoA) → CoA + 1,2-ditetradecanoyl-sn-glycerol 3-phosphate  (cytosol)
   Genes: ECRN5871_RS09735
   MetaNetX MNXR94333

14. CDP-diacylglycerol synthetase (n-C14:0), EC 2.7.7.41
   CTP + H+ + 1,2-ditetradecanoyl-sn-glycerol 3-phosphate → CDP-1,2-ditetradecanoylglycerol + Diphosphate  (cytosol)
   Genes: ECRN5871_RS17315
   MetaNetX MNXR82152

15. CDP-Diacylglycerol pyrophostatase (n-C14:0), EC 3.6.1.26
   CDP-1,2-ditetradecanoylglycerol + H2O → CMP + 2 H+ + 1,2-ditetradecanoyl-sn-glycerol 3-phosphate  (cytosol)
   Genes: ECRN5871_RS14010
   MetaNetX MNXR81884

16. Phosphatidylglycerol synthase (n-C14:0), EC 2.7.8.5
   CDP-1,2-ditetradecanoylglycerol + Glycerol 3-phosphate → CMP + H+ + Phosphatidylglycerophosphate (ditetradecanoyl, n-C14:0)  (cytosol)
   Genes: ECRN5871_RS00580
   MetaNetX MNXR69693

17. phosphatidylglycerol phosphate phosphatase (n-C14:0), EC 3.1.3.27
   H2O + Phosphatidylglycerophosphate (ditetradecanoyl, n-C14:0) → Phosphatidylglycerol (ditetradecanoyl, n-C14:0) + phosphate  (cytosol)
   Genes: ECRN5871_RS21550 or ECRN5871_RS03440
   MetaNetX MNXR94243

18. myristoyl-cardiolipin synthase, EC 2.7.8.-
   2 Phosphatidylglycerol (ditetradecanoyl, n-C14:0) ⇌ cardiolipin (tetratetradecanoyl, n-C14:0) + Glycerol  (cytosol)
   Genes: ECRN5871_RS19735 or ECRN5871_RS03575
   MetaNetX MNXR94338

19. palmitoyl-cardiolipin synthase, EC 2.7.8.-
   2 Phosphatidylglycerol (dihexadecanoyl, n-C16:0) ⇌ cardiolipin (tetrahexadecanoyl, n-C16:0) + Glycerol  (cytosol)
   Genes: ECRN5871_RS03575 or ECRN5871_RS19735
   MetaNetX MNXR80553

20. stearoyl-cardiolipin synthase, EC 2.7.8.-
   2 Phosphatidylglycerol (dioctadecanoyl, n-C18:0) ⇌ cardiolipin (tetraoctadecanoyl, n-C18:0) + Glycerol  (cytosol)
   Genes: ECRN5871_RS19735 or ECRN5871_RS03575
   MetaNetX MNXR80555

21. anteisopentadecanoyl-cardiolipin synthase, EC 2.7.8.-
   2 Phosphatidylglycerol (12-methyl-tetradecanoyl, anteiso-C15) ⇌ cardiolipin (12-methyl-tetradecanoyl, anteiso-C15) + Glycerol  (cytosol)
   Genes: ECRN5871_RS03575 or ECRN5871_RS19735
   MetaNetX MNXR80560

22. anteisoheptadecanoyl-cardiolipin synthase, EC 2.7.8.-
   2 Phosphatidylglycerol (14-methyl-hexadecanoyl, anteiso-C17) ⇌ cardiolipin (14-methyl-hexadecanoyl, anteiso-C17) + Glycerol  (cytosol)
   Genes: ECRN5871_RS03575 or ECRN5871_RS19735
   MetaNetX MNXR80557

23. isotetradecanoyl-cardiolipin synthase, EC 2.7.8.-
   2 Phosphatidylglycerol (12-methyltridecanoyl, iso-C14) ⇌ cardiolipin (12-methyl-tridecanoyl, iso-C14) + Glycerol  (cytosol)
   Genes: ECRN5871_RS19735 or ECRN5871_RS03575
   MetaNetX MNXR80558

24. isopentadecanoyl-cardiolipin synthase, EC 2.7.8.-
   2 Phosphatidylglycerol (13-methyltetradecanoyl, iso-C15) ⇌ cardiolipin (13-methyl-tetradecanoyl, iso-C15) + Glycerol  (cytosol)
   Genes: ECRN5871_RS19735 or ECRN5871_RS03575
   MetaNetX MNXR80559

25. isohexadecanoyl-cardiolipin synthase, EC 2.7.8.-
   2 Phosphatidylglycerol (14-methylpentadecanoyl, iso-C16) ⇌ cardiolipin (14-methyl-pentadecanoyl, iso-C16) + Glycerol  (cytosol)
   Genes: ECRN5871_RS03575 or ECRN5871_RS19735
   MetaNetX MNXR80561

26. isoheptadecanoyl-cardiolipin synthase, EC 2.7.8.-
   2 Phosphatidylglycerol (15-methyl-hexadecanoyl, iso-C17) ⇌ cardiolipin (15-methyl-hexadecanoyl, iso-C17) + Glycerol  (cytosol)
   Genes: ECRN5871_RS03575 or ECRN5871_RS19735
   MetaNetX MNXR80556

27. Glycerol dehydrogenase, EC 1.1.1.6
   Glycerol + NAD+ → glycerone + H+ + NADH  (cytosol)
   Genes: ECRN5871_RS20805 or ECRN5871_RS14170
   MetaNetX MNXR69172

28. Glycerol Kinase, EC 2.7.1.30
   ATP + Glycerol → ADP + Glycerol 3-phosphate + H+  (cytosol)
   Genes: ECRN5871_RS14050
   Rhea 21647; KEGG R00847; MetaNetX MNXR100348

29. glycerol-3-phosphate acyltransferase (C12:0), EC 2.3.1.15
   Dodecanoyl-ACP (n-C12:0ACP) + Glycerol 3-phosphate → 1-acyl-sn-glycerol 3-phosphate(2-) + acyl carrier protein  (cytosol)
   Genes: ECRN5871_RS14665 or (ECRN5871_RS09970 and ECRN5871_RS17745)
   MetaNetX MNXR55513

30. 1-tetradecanoyl-sn-glycerol 3-phosphate O-acyltransferase (n-C12:0), EC 2.3.1.51
   1-acyl-sn-glycerol 3-phosphate(2-) + Dodecanoyl-ACP (n-C12:0ACP) → acyl carrier protein + 1,2-didodecanoyl-sn-glycerol 3-phosphate  (cytosol)
   Genes: ECRN5871_RS09735
   MetaNetX MNXR68311

31. CDP-diacylglycerol synthetase (n-C12:0), EC 2.7.7.41
   CTP + H+ + 1,2-didodecanoyl-sn-glycerol 3-phosphate → CDP-1,2-didodecanoylglycerol + Diphosphate  (cytosol)
   Genes: ECRN5871_RS17315
   MetaNetX MNXR68647

32. CDP-Diacylglycerol pyrophostatase (n-C12:0), EC 3.6.1.26
   CDP-1,2-didodecanoylglycerol + H2O → CMP + 2 H+ + 1,2-didodecanoyl-sn-glycerol 3-phosphate  (cytosol)
   Genes: ECRN5871_RS14010
   MetaNetX MNXR68488

33. Phosphatidylglycerol synthase (n-C12:0), EC 2.7.8.5
   CDP-1,2-didodecanoylglycerol + Glycerol 3-phosphate → CMP + H+ + Phosphatidylglycerophosphate (didodecanoyl, n-C12:0)  (cytosol)
   Genes: ECRN5871_RS00580
   MetaNetX MNXR69692

34. phosphatidylglycerol phosphate phosphatase (n-C14:0), EC 3.1.3.27
   H2O + Phosphatidylglycerophosphate (didodecanoyl, n-C12:0) → Phosphatidylglycerol (didodecanoyl, n-C12:0) + phosphate  (cytosol)
   Genes: ECRN5871_RS21550 or ECRN5871_RS03440
   MetaNetX MNXR69680

35. Phosphatidylserine syntase (n-C12:0), EC 2.7.8.8
   CDP-1,2-didodecanoylglycerol + L-serine → CMP + H+ + phosphatidylserine (didodecanoyl, n-C12:0)  (cytosol)
   Genes: ECRN5871_RS07655
   MetaNetX MNXR69812

36. Phosphatidylserine decarboxylase (n-C12:0), EC 4.1.1.65
   H+ + phosphatidylserine (didodecanoyl, n-C12:0) → CO2 + phosphatidylethanolamine (didodecanoyl, n-C12:0)  (cytosol)
   Genes: ECRN5871_RS15315
   MetaNetX MNXR84034

37. Lysophospholipase L1 (2-acylglycerophosphotidate, n-C12:0), EC 3.1.1.5
   1-acyl-sn-glycerol 3-phosphate(2-) + H2O → laurate + Glycerol 3-phosphate + H+  (cytosol)
   Genes: ECRN5871_RS13590
   MetaNetX MNXR3269

38. glycerol-3-phosphate acyltransferase (C14:0), EC 2.3.1.15
   Glycerol 3-phosphate + Myristoyl-ACP (n-C14:0ACP) → 1-tetradecanoyl-sn-glycerol 3-phosphate + acyl carrier protein  (cytosol)
   Genes: ECRN5871_RS14665 or (ECRN5871_RS17745 and ECRN5871_RS09970)
   MetaNetX MNXR69065

39. 1-tetradecanoyl-sn-glycerol 3-phosphate O-acyltransferase (n-C14:0), EC 2.3.1.51
   1-tetradecanoyl-sn-glycerol 3-phosphate + Myristoyl-ACP (n-C14:0ACP) → acyl carrier protein + 1,2-ditetradecanoyl-sn-glycerol 3-phosphate  (cytosol)
   Genes: ECRN5871_RS09735
   MetaNetX MNXR81582

40. Lysophospholipase L1 (2-acylglycerophosphotidate, n-C14:0), EC 3.1.1.5
   1-tetradecanoyl-sn-glycerol 3-phosphate + H2O → Glycerol 3-phosphate + H+ + tetradecanoate (n-C14:0)  (cytosol)
   Genes: ECRN5871_RS13590
   MetaNetX MNXR3270

41. glycerol-3-phosphate acyltransferase (C14:1), EC 2.3.1.15
   Glycerol 3-phosphate + cis-tetradec-7-enoyl-[acyl-carrier protein] (n-C14:1) → 1-tetradec-7-enoyl-sn-glycerol 3-phosphate + acyl carrier protein  (cytosol)
   Genes: ECRN5871_RS14665 or (ECRN5871_RS09970 and ECRN5871_RS17745)
   MetaNetX MNXR69066

42. 1-tetradec-7-enoyl-sn-glycerol 3-phosphate O-acyltransferase (n-C14:1), EC 2.3.1.51
   1-tetradec-7-enoyl-sn-glycerol 3-phosphate + cis-tetradec-7-enoyl-[acyl-carrier protein] (n-C14:1) → acyl carrier protein + 1,2-ditetradec-7-enoyl-sn-glycerol 3-phosphate  (cytosol)
   Genes: ECRN5871_RS09735
   MetaNetX MNXR68313

43. CDP-diacylglycerol synthetase (n-C14:1), EC 2.7.7.41
   CTP + H+ + 1,2-ditetradec-7-enoyl-sn-glycerol 3-phosphate → CDP-1,2-ditetradec-7-enoylglycerol + Diphosphate  (cytosol)
   Genes: ECRN5871_RS17315
   MetaNetX MNXR68649

44. CDP-Diacylglycerol pyrophostatase (n-C14:1), EC 3.6.1.26
   CDP-1,2-ditetradec-7-enoylglycerol + H2O → CMP + 2 H+ + 1,2-ditetradec-7-enoyl-sn-glycerol 3-phosphate  (cytosol)
   Genes: ECRN5871_RS14010
   MetaNetX MNXR68490

45. Phosphatidylglycerol synthase (n-C14:1), EC 2.7.8.5
   CDP-1,2-ditetradec-7-enoylglycerol + Glycerol 3-phosphate → CMP + H+ + Phosphatidylglycerophosphate (ditetradec-7-enoyl, n-C14:1)  (cytosol)
   Genes: ECRN5871_RS00580
   MetaNetX MNXR69694

46. phosphatidylglycerol phosphate phosphatase (n-C14:1), EC 3.1.3.27
   H2O + Phosphatidylglycerophosphate (ditetradec-7-enoyl, n-C14:1) → Phosphatidylglycerol (ditetradec-7-enoyl, n-C14:1) + phosphate  (cytosol)
   Genes: ECRN5871_RS21550 or ECRN5871_RS03440
   MetaNetX MNXR94244

47. Phosphatidylserine syntase (n-C14:1), EC 2.7.8.8
   CDP-1,2-ditetradec-7-enoylglycerol + L-serine → CMP + H+ + phosphatidylserine (ditetradec-7-enoyl, n-C14:1)  (cytosol)
   Genes: ECRN5871_RS07655
   MetaNetX MNXR69814

48. Phosphatidylserine decarboxylase (n-C14:1), EC 4.1.1.65
   H+ + phosphatidylserine (ditetradec-7-enoyl, n-C14:1) → CO2 + phosphatidylethanolamine (ditetradec-7-enoyl, n-C14:1)  (cytosol)
   Genes: ECRN5871_RS15315
   MetaNetX MNXR94266

49. Lysophospholipase L1 (2-acylglycerophosphotidate, n-C14:1), EC 3.1.1.5
   1-tetradec-7-enoyl-sn-glycerol 3-phosphate + H2O → Glycerol 3-phosphate + H+ + tetradecenoate (n-C14:1)  (cytosol)
   Genes: ECRN5871_RS13590
   MetaNetX MNXR69333

50. glycerol-3-phosphate acyltransferase (C16:0), EC 2.3.1.15
   Glycerol 3-phosphate + Palmitoyl-ACP (n-C16:0ACP) → 1-hexadecanoyl-sn-glycerol 3-phosphate + acyl carrier protein  (cytosol)
   Genes: ECRN5871_RS14665 or (ECRN5871_RS09970 and ECRN5871_RS17745)
   MetaNetX MNXR69067

51. palmitoyl-1-acylglycerol-3-phosphate O-acyltransferase, EC 2.3.1.51
   1-hexadecanoyl-sn-glycerol 3-phosphate + Palmitoyl-CoA (n-C16:0CoA) → CoA + 1,2-dihexadecanoyl-sn-glycerol 3-phosphate  (cytosol)
   Genes: ECRN5871_RS09735
   MetaNetX MNXR94332

52. CDP-diacylglycerol synthetase (n-C16:0), EC 2.7.7.41
   CTP + H+ + 1,2-dihexadecanoyl-sn-glycerol 3-phosphate → CDP-1,2-dihexadecanoylglycerol + Diphosphate  (cytosol)
   Genes: ECRN5871_RS17315
   MetaNetX MNXR82153

53. CDP-Diacylglycerol pyrophostatase (n-C16:0), EC 3.6.1.26
   CDP-1,2-dihexadecanoylglycerol + H2O → CMP + 2 H+ + 1,2-dihexadecanoyl-sn-glycerol 3-phosphate  (cytosol)
   Genes: ECRN5871_RS14010
   MetaNetX MNXR81885

54. Phosphatidylglycerol synthase (n-C16:0), EC 2.7.8.5
   CDP-1,2-dihexadecanoylglycerol + Glycerol 3-phosphate → CMP + H+ + Phosphatidylglycerophosphate (dihexadecanoyl, n-C16:0)  (cytosol)
   Genes: ECRN5871_RS00580
   MetaNetX MNXR69695

55. phosphatidylglycerol phosphate phosphatase (n-C16:0), EC 3.1.3.27
   H2O + Phosphatidylglycerophosphate (dihexadecanoyl, n-C16:0) → Phosphatidylglycerol (dihexadecanoyl, n-C16:0) + phosphate  (cytosol)
   Genes: ECRN5871_RS21550 or ECRN5871_RS03440
   MetaNetX MNXR69683

56. Phosphatidylserine syntase (n-C16:0), EC 2.7.8.8
   CDP-1,2-dihexadecanoylglycerol + L-serine → CMP + H+ + phosphatidylserine (dihexadecanoyl, n-C16:0)  (cytosol)
   Genes: ECRN5871_RS07655
   MetaNetX MNXR69815

57. Phosphatidylserine decarboxylase (n-C16:0), EC 4.1.1.65
   H+ + phosphatidylserine (dihexadecanoyl, n-C16:0) → CO2 + phosphatidylethanolamine (dihexadecanoyl, n-C16:0)  (cytosol)
   Genes: ECRN5871_RS15315
   MetaNetX MNXR69804

58. 1-hexadecanoyl-sn-glycerol 3-phosphate O-acyltransferase (n-C16:0), EC 2.3.1.51
   1-hexadecanoyl-sn-glycerol 3-phosphate + Palmitoyl-ACP (n-C16:0ACP) → acyl carrier protein + 1,2-dihexadecanoyl-sn-glycerol 3-phosphate  (cytosol)
   Genes: ECRN5871_RS09735
   MetaNetX MNXR81583

59. Lysophospholipase L1 (2-acylglycerophosphotidate, n-C16:0), EC 3.1.1.5
   1-hexadecanoyl-sn-glycerol 3-phosphate + H2O → Glycerol 3-phosphate + H+ + Hexadecanoate (n-C16:0)  (cytosol)
   Genes: ECRN5871_RS13590
   MetaNetX MNXR69334

60. glycerol-3-phosphate acyltransferase (C16:1), EC 2.3.1.15
   Glycerol 3-phosphate + cis-hexadec-9-enoyl-[acyl-carrier protein] (n-C16:1) → 1-hexadec-9-enoyl-sn-glycerol 3-phosphate + acyl carrier protein  (cytosol)
   Genes: ECRN5871_RS14665 or (ECRN5871_RS09970 and ECRN5871_RS17745)
   MetaNetX MNXR82925

61. 1-hexadec-7-enoyl-sn-glycerol 3-phosphate O-acyltransferase (n-C16:1), EC 2.3.1.51
   1-hexadec-9-enoyl-sn-glycerol 3-phosphate + cis-hexadec-9-enoyl-[acyl-carrier protein] (n-C16:1) → acyl carrier protein + 1,2-dihexadec-9-enoyl-sn-glycerol 3-phosphate  (cytosol)
   Genes: ECRN5871_RS09735
   MetaNetX MNXR81585

62. CDP-diacylglycerol synthetase (n-C16:1), EC 2.7.7.41
   CTP + H+ + 1,2-dihexadec-9-enoyl-sn-glycerol 3-phosphate → CDP-1,2-dihexadec-9-enoylglycerol + Diphosphate  (cytosol)
   Genes: ECRN5871_RS17315
   MetaNetX MNXR68652

63. CDP-Diacylglycerol pyrophostatase (n-C16:1), EC 3.6.1.26
   CDP-1,2-dihexadec-9-enoylglycerol + H2O → CMP + 2 H+ + 1,2-dihexadec-9-enoyl-sn-glycerol 3-phosphate  (cytosol)
   Genes: ECRN5871_RS14010
   MetaNetX MNXR68493

64. Phosphatidylglycerol synthase (n-C16:1), EC 2.7.8.5
   CDP-1,2-dihexadec-9-enoylglycerol + Glycerol 3-phosphate → CMP + H+ + Phosphatidylglycerophosphate (dihexadec-9-enoyl, n-C16:1)  (cytosol)
   Genes: ECRN5871_RS00580
   MetaNetX MNXR69697

65. phosphatidylglycerol phosphate phosphatase (n-C16:1), EC 3.1.3.27
   H2O + Phosphatidylglycerophosphate (dihexadec-9-enoyl, n-C16:1) → Phosphatidylglycerol (dihexadec-9-enoyl, n-C16:1) + phosphate  (cytosol)
   Genes: ECRN5871_RS21550 or ECRN5871_RS03440
   MetaNetX MNXR69685

66. Phosphatidylserine syntase (n-C16:1), EC 2.7.8.8
   CDP-1,2-dihexadec-9-enoylglycerol + L-serine → CMP + H+ + phosphatidylserine (dihexadec-9-enoyl, n-C16:1)  (cytosol)
   Genes: ECRN5871_RS07655
   MetaNetX MNXR69816

67. Phosphatidylserine decarboxylase (n-C16:1), EC 4.1.1.65
   H+ + phosphatidylserine (dihexadec-9-enoyl, n-C16:1) → CO2 + phosphatidylethanolamine (dihexadec-9enoyl, n-C16:1)  (cytosol)
   Genes: ECRN5871_RS15315
   MetaNetX MNXR84036

68. Lysophospholipase L1 (2-acylglycerophosphotidate, n-C16:1), EC 3.1.1.5
   1-hexadec-9-enoyl-sn-glycerol 3-phosphate + H2O → Glycerol 3-phosphate + H+ + Hexadecenoate (n-C16:1)  (cytosol)
   Genes: ECRN5871_RS13590
   MetaNetX MNXR80380

69. glycerol-3-phosphate acyltransferase (C18:0), EC 2.3.1.15
   Glycerol 3-phosphate + Octadecanoyl-ACP (n-C18:0ACP) → 1-octadecanoyl-sn-glycerol 3-phosphate + acyl carrier protein  (cytosol)
   Genes: ECRN5871_RS14665 or (ECRN5871_RS09970 and ECRN5871_RS17745)
   MetaNetX MNXR82926

70. stearoyl-1-acylglycerol-3-phosphate O-acyltransferase, EC 2.3.1.51
   1-octadecanoyl-sn-glycerol 3-phosphate + Stearoyl-CoA (n-C18:0CoA) → CoA + 1,2-dioctadecanoyl-sn-glycerol 3-phosphate  (cytosol)
   Genes: ECRN5871_RS09735
   MetaNetX MNXR94334

71. CDP-diacylglycerol synthetase (n-C18:0), EC 2.7.7.41
   CTP + H+ + 1,2-dioctadecanoyl-sn-glycerol 3-phosphate → CDP-1,2-dioctadecanoylglycerol + Diphosphate  (cytosol)
   Genes: ECRN5871_RS17315
   MetaNetX MNXR82154

72. CDP-Diacylglycerol pyrophostatase (n-C18:0), EC 3.6.1.26
   CDP-1,2-dioctadecanoylglycerol + H2O → CMP + 2 H+ + 1,2-dioctadecanoyl-sn-glycerol 3-phosphate  (cytosol)
   Genes: ECRN5871_RS14010
   MetaNetX MNXR81886

73. Phosphatidylglycerol synthase (n-C18:0), EC 2.7.8.5
   CDP-1,2-dioctadecanoylglycerol + Glycerol 3-phosphate → CMP + H+ + Phosphatidylglycerophosphate (dioctadecanoyl, n-C18:0)  (cytosol)
   Genes: ECRN5871_RS00580
   MetaNetX MNXR69698

74. phosphatidylglycerol phosphate phosphatase (n-C18:0), EC 3.1.3.27
   H2O + Phosphatidylglycerophosphate (dioctadecanoyl, n-C18:0) → Phosphatidylglycerol (dioctadecanoyl, n-C18:0) + phosphate  (cytosol)
   Genes: ECRN5871_RS21550 or ECRN5871_RS03440
   MetaNetX MNXR69686

75. Phosphatidylserine syntase (n-C18:0), EC 2.7.8.8
   CDP-1,2-dioctadecanoylglycerol + L-serine → CMP + H+ + phosphatidylserine (dioctadecanoyl, n-C18:0)  (cytosol)
   Genes: ECRN5871_RS07655
   MetaNetX MNXR69817

76. Phosphatidylserine decarboxylase (n-C18:0), EC 4.1.1.65
   H+ + phosphatidylserine (dioctadecanoyl, n-C18:0) → CO2 + phosphatidylethanolamine (dioctadecanoyl, n-C18:0)  (cytosol)
   Genes: ECRN5871_RS15315
   MetaNetX MNXR69806

77. 1-octadecanoyl-sn-glycerol 3-phosphate O-acyltransferase (n-C18:0), EC 2.3.1.51
   1-octadecanoyl-sn-glycerol 3-phosphate + Octadecanoyl-ACP (n-C18:0ACP) → acyl carrier protein + 1,2-dioctadecanoyl-sn-glycerol 3-phosphate  (cytosol)
   Genes: ECRN5871_RS09735
   MetaNetX MNXR81586

78. Lysophospholipase L1 (2-acylglycerophosphotidate, n-C18:0), EC 3.1.1.5
   1-octadecanoyl-sn-glycerol 3-phosphate + H2O → Glycerol 3-phosphate + H+ + octadecanoate (n-C18:0)  (cytosol)
   Genes: ECRN5871_RS13590
   MetaNetX MNXR69336

79. glycerol-3-phosphate acyltransferase (C18:1), EC 2.3.1.15
   Glycerol 3-phosphate + cis-octadec-11-enoyl-[acyl-carrier protein] (n-C18:1) → 1-octadec-11-enoyl-sn-glycerol 3-phosphate + acyl carrier protein  (cytosol)
   Genes: ECRN5871_RS14665 or (ECRN5871_RS09970 and ECRN5871_RS17745)
   MetaNetX MNXR82928

80. 1-octadec-7-enoyl-sn-glycerol 3-phosphate O-acyltransferase (n-C18:1), EC 2.3.1.51
   1-octadec-11-enoyl-sn-glycerol 3-phosphate + cis-octadec-11-enoyl-[acyl-carrier protein] (n-C18:1) → acyl carrier protein + 1,2-dioctadec-11-enoyl-sn-glycerol 3-phosphate  (cytosol)
   Genes: ECRN5871_RS09735
   MetaNetX MNXR81588

81. CDP-diacylglycerol synthetase (n-C18:1), EC 2.7.7.41
   CTP + H+ + 1,2-dioctadec-11-enoyl-sn-glycerol 3-phosphate → CDP-1,2-dioctadec-11-enoylglycerol + Diphosphate  (cytosol)
   Genes: ECRN5871_RS17315
   MetaNetX MNXR68654

82. CDP-Diacylglycerol pyrophostatase (n-C18:1), EC 3.6.1.26
   CDP-1,2-dioctadec-11-enoylglycerol + H2O → CMP + 2 H+ + 1,2-dioctadec-11-enoyl-sn-glycerol 3-phosphate  (cytosol)
   Genes: ECRN5871_RS14010
   MetaNetX MNXR68495

83. Phosphatidylglycerol synthase (n-C18:1), EC 2.7.8.5
   CDP-1,2-dioctadec-11-enoylglycerol + Glycerol 3-phosphate → CMP + H+ + Phosphatidylglycerophosphate (dioctadec-11-enoyl, n-C18:1)  (cytosol)
   Genes: ECRN5871_RS00580
   MetaNetX MNXR69699

84. phosphatidylglycerol phosphate phosphatase (n-C18:1), EC 3.1.3.27
   H2O + Phosphatidylglycerophosphate (dioctadec-11-enoyl, n-C18:1) → Phosphatidylglycerol (dioctadec-11-enoyl, n-C18:1) + phosphate  (cytosol)
   Genes: ECRN5871_RS21550 or ECRN5871_RS03440
   MetaNetX MNXR69687

85. Phosphatidylserine syntase (n-C18:1), EC 2.7.8.8
   CDP-1,2-dioctadec-11-enoylglycerol + L-serine → CMP + H+ + phosphatidylserine (dioctadec-11-enoyl, n-C18:1)  (cytosol)
   Genes: ECRN5871_RS07655
   MetaNetX MNXR69818

86. Phosphatidylserine decarboxylase (n-C18:1), EC 4.1.1.65
   H+ + phosphatidylserine (dioctadec-11-enoyl, n-C18:1) → CO2 + phosphatidylethanolamine (dioctadec-11-enoyl, n-C18:1)  (cytosol)
   Genes: ECRN5871_RS15315
   MetaNetX MNXR69807

87. Lysophospholipase L1 (2-acylglycerophosphotidate, n-C18:1), EC 3.1.1.5
   1-octadec-11-enoyl-sn-glycerol 3-phosphate + H2O → Glycerol 3-phosphate + H+ + octadecenoate (n-C18:1)  (cytosol)
   Genes: ECRN5871_RS13590
   MetaNetX MNXR69337

88. anteisopentadecanoyl-glycerol-3-phosphate O-acyltransferase, EC 2.3.1.15
   fa4coa,Anteiso-C15:0 CoA Anteisopentadecanoyl-CoA + Glycerol 3-phosphate + H+ → 1-anteisopentadecanoyl-sn-glycerol 3-phosphate (12-methyl-tetradecanoyl, anteiso-C15) + CoA  (cytosol)
   Genes: ECRN5871_RS14665 or (ECRN5871_RS09970 and ECRN5871_RS17745)
   MetaNetX MNXR28666

89. anteisopentadecanoyl-1-acylglycerol-3-phosphate O-acyltransferase, EC 2.3.1.51
   1-anteisopentadecanoyl-sn-glycerol 3-phosphate (12-methyl-tetradecanoyl, anteiso-C15) + fa4coa,Anteiso-C15:0 CoA Anteisopentadecanoyl-CoA → CoA + H+ + 1,2-dianteisopentadecanoyl-sn-glycerol 3-phosphate (12-methyl-tetradecanoyl, anteiso-C15)  (cytosol)
   Genes: ECRN5871_RS09735
   MetaNetX MNXR28675

90. anteisopentadecanoyl-phosphatidate cytidylyltransferase, EC 2.7.7.41
   CTP + H+ + 1,2-dianteisopentadecanoyl-sn-glycerol 3-phosphate (12-methyl-tetradecanoyl, anteiso-C15) → CDP-1,2-dianteisopentadecanoylglycerol (12-methyl-tetradecanoyl, anteiso-C15) + Diphosphate  (cytosol)
   Genes: ECRN5871_RS17315
   MetaNetX MNXR80505

91. anteisopentadecanoyl-CDPdiacylglycerolsn-glycerol-3-phosphate 3-phosphatidyltransferase, EC 2.7.8.5
   CDP-1,2-dianteisopentadecanoylglycerol (12-methyl-tetradecanoyl, anteiso-C15) + Glycerol 3-phosphate → CMP + H+ + Phosphatidylglycerophosphate (12-methyl-tetradecanoyl, anteiso-C15)  (cytosol)
   Genes: ECRN5871_RS00580
   MetaNetX MNXR28720

92. anteisopentadecanoyl-Phosphatidylglycerophosphate phosphohydrolase, EC 3.1.3.27
   H2O + Phosphatidylglycerophosphate (12-methyl-tetradecanoyl, anteiso-C15) → Phosphatidylglycerol (12-methyl-tetradecanoyl, anteiso-C15) + phosphate  (cytosol)
   Genes: ECRN5871_RS21550 or ECRN5871_RS03440
   MetaNetX MNXR28726

93. anteisopentadecanoyl-CDPdiacylglycerol-serine O-phosphatidyltransferase, EC 2.7.8.8
   CDP-1,2-dianteisopentadecanoylglycerol (12-methyl-tetradecanoyl, anteiso-C15) + L-serine → CMP + H+ + Phosphatidylserine (12-methyl-tetradecanoyl, anteiso-C15)  (cytosol)
   Genes: ECRN5871_RS07655
   MetaNetX MNXR28687

94. anteisopentadecanoyl-phosphatidylserine decarboxylase, EC 4.1.1.65
   H+ + Phosphatidylserine (12-methyl-tetradecanoyl, anteiso-C15) → CO2 + Phosphatidylethanolamine (12-methyl-tetradecanoyl, anteiso-C15)  (cytosol)
   Genes: ECRN5871_RS15315
   MetaNetX MNXR28693

95. anteisoheptadecanoyl-glycerol-3-phosphate O-acyltransferase, EC 2.3.1.15
   fa12coa,Anteiso-C17:0 CoA Anteisoheptadecanoyl-CoA + Glycerol 3-phosphate → 1-anteisoheptadecanoyl-sn-glycerol 3-phosphate (14-methyl-hexadecanoyl, anteiso-C17) + CoA  (cytosol)
   Genes: ECRN5871_RS14665 or (ECRN5871_RS17745 and ECRN5871_RS09970)
   MetaNetX MNXR28663

96. anteisoheptadecanoyl-1-acylglycerol-3-phosphate O-acyltransferase, EC 2.3.1.51
   1-anteisoheptadecanoyl-sn-glycerol 3-phosphate (14-methyl-hexadecanoyl, anteiso-C17) + fa12coa,Anteiso-C17:0 CoA Anteisoheptadecanoyl-CoA → CoA + 1,2-dianteisoheptadecanoyl-sn-glycerol 3-phosphate (14-methyl-hexadecanoyl, anteiso-C17)  (cytosol)
   Genes: ECRN5871_RS09735
   MetaNetX MNXR28671

97. anteisoheptadecanoyl-phosphatidate cytidylyltransferase, EC 2.7.7.41
   CTP + H+ + 1,2-dianteisoheptadecanoyl-sn-glycerol 3-phosphate (14-methyl-hexadecanoyl, anteiso-C17) → CDP-1,2-dianteisoheptadecanoylglycerol (14-methyl-hexadecanoyl, anteiso-C17) + Diphosphate  (cytosol)
   Genes: ECRN5871_RS17315
   MetaNetX MNXR80502

98. anteisoheptadecanoyl-CDPdiacylglycerolsn-glycerol-3-phosphate 3-phosphatidyltransferase, EC 2.7.8.5
   CDP-1,2-dianteisoheptadecanoylglycerol (14-methyl-hexadecanoyl, anteiso-C17) + Glycerol 3-phosphate → CMP + H+ + Phosphatidylglycerophosphate (14-methyl-hexadecanoyl, anteiso-C17)  (cytosol)
   Genes: ECRN5871_RS00580
   MetaNetX MNXR28717

Subsystem: Glycerophospholipid metabolism